Pathway: Metabolic pathways - Candidatus Electrothrix aestuarii (part 4 of 4)
KEGG pathway eaj01100
Organism: Candidatus Electrothrix aestuarii (Prokaryotes > Bacteria > Thermodesulfobacteriota > Electrothrix)
Genes are placed on KEGG's reference pathway by orthology. The organism may not use every step.
Only part of this genome's gene assignments is listed here.

[Further reactions]
  Chorismate <=> Prephenate (R01715, EC 5.4.99.5). Catalysed by chorismate mutase / prephenate dehydratase: pheA (Q3M24_15890).
  Prephenate <=> Phenylpyruvate. Prephenate <=> Phenylpyruvate + H2O + CO2 (R01373, EC 4.2.1.51). Catalysed by chorismate mutase / prephenate dehydratase: pheA.
  Phenylpyruvate <=> L-Phenylalanine. L-Phenylalanine + 2-Oxoglutarate <=> Phenylpyruvate + L-Glutamate (R00694, EC 2.6.1.1, 2.6.1.9). Catalysed by aspartate aminotransferase: Q3M24_10250, Q3M24_16725; histidinol-phosphate aminotransferase: hisC; aspartate aminotransferase: Q3M24_00235.
  Succinate semialdehyde <=> Succinate. Succinate semialdehyde + NAD+ + H2O <=> Succinate + NADH + H+ (R00713, EC 1.2.1.16). Catalysed by succinate-semialdehyde dehydrogenase / glutarate-semialdehyde dehydrogenase: Q3M24_07805.
  Succinate semialdehyde <=> Succinate. Succinate semialdehyde + NADP+ + H2O <=> Succinate + NADPH + H+ (R00714, EC 1.2.1.16, 1.2.1.79). Catalysed by succinate-semialdehyde dehydrogenase / glutarate-semialdehyde dehydrogenase: Q3M24_07805.
  CDP-diacylglycerol <=> Phosphatidylserine. CDP-diacylglycerol + L-Serine <=> CMP + Phosphatidylserine (R01800, EC 2.7.8.8). Catalysed by CDP-diacylglycerol---serine O-phosphatidyltransferase: pssA (Q3M24_04375).
  L-Arogenate <=> L-Phenylalanine. L-Arogenate <=> L-Phenylalanine + H2O + CO2 (R00691, EC 4.2.1.51). Catalysed by chorismate mutase / prephenate dehydratase: pheA.
  CO <=> Acetyl-CoA. Acetyl-CoA + Tetrahydrosarcinapterin <=> CoA + 5-Methyl-H4SPT + CO (R10219). Catalysed by acetyl-CoA decarbonylase/synthase, CODH/ACS complex subunit gamma: acsC.
  UDP-N-acetyl-alpha-D-glucosamine <=> UDP-N-acetyl-D-mannosamine (R00420, EC 5.1.3.14). Catalysed by UDP-N-acetylglucosamine 2-epimerase (non-hydrolysing): wecB (Q3M24_22965).
  Ubiquinone + NADH + H+ => Ubiquinol + NAD+. Ubiquinone + NADH + H+ + 4 H+ <=> Ubiquinol + NAD+ + 4 H+ (R11945, EC 7.1.1.2). Catalysed by NADH-quinone oxidoreductase subunit H: nuoH (Q3M24_16940); NADH-quinone oxidoreductase subunit K: nuoK (Q3M24_16925); NADH-quinone oxidoreductase subunit L: nuoL (Q3M24_16920); NADH-quinone oxidoreductase subunit M: Q3M24_16910; NADH-quinone oxidoreductase subunit B/C/D: nuoB (Q3M24_17305).
  Malonyl-[acyl-carrier protein] + Hexadecanoyl-[acp] <=> 3-Oxostearoyl-[acp]. Hexadecanoyl-[acp] + Malonyl-[acyl-carrier protein] <=> 3-Oxostearoyl-[acp] + Acyl-carrier protein + CO2 (R07762, EC 2.3.1.179, 2.3.1.41). Catalysed by 3-oxoacyl-[acyl-carrier-protein] synthase I: Q3M24_06625; 3-oxoacyl-[acyl-carrier-protein] synthase II: Q3M24_07610.
  (3R)-3-Hydroxyoctadecanoyl-[acyl-carrier protein] <=> (2E)-Octadecenoyl-[acp]. (3R)-3-Hydroxyoctadecanoyl-[acyl-carrier protein] <=> (2E)-Octadecenoyl-[acp] + H2O (R07764, EC 2.3.1.-, 4.2.1.-). Catalysed by 3-hydroxyacyl-[acyl-carrier-protein] dehydratase: fabZ.
  (2E)-Octadecenoyl-[acp] <=> Octadecanoyl-[acyl-carrier protein]. (2E)-Octadecenoyl-[acp] + NADH + H+ <=> Octadecanoyl-[acyl-carrier protein] + NAD+ (R07765, EC 1.3.1.9). Catalysed by enoyl-[acyl-carrier protein] reductase I: Q3M24_03335.
  L-Glutamate <=> L-Glutamine. L-Glutamine + H2O <=> L-Glutamate + Ammonia (R00256, EC 6.3.5.5). Catalysed by carbamoyl-phosphate synthase large subunit: carB; carbamoyl-phosphate synthase small subunit: carA.
  L-Glutamate <=> D-Glutamate (R00260, EC 5.1.1.3). Catalysed by glutamate racemase: murI (Q3M24_16315).
  2-Oxoglutarate <=> L-Glutamate. L-Glutamate + NAD+ + H2O <=> 2-Oxoglutarate + Ammonia + NADH + H+ (R00243, EC 1.4.1.3). Catalysed by glutamate dehydrogenase (NAD(P)+): Q3M24_08535.
  (4R)-4-Hydroxy-2-oxoglutarate <=> L-erythro-4-Hydroxyglutamate. L-erythro-4-Hydroxyglutamate + 2-Oxoglutarate <=> (4R)-4-Hydroxy-2-oxoglutarate + L-Glutamate (R05052, EC 2.6.1.1). Catalysed by aspartate aminotransferase: Q3M24_10250, Q3M24_16725; aspartate aminotransferase: Q3M24_00235.
  Ammonia <=> Hydroxylamine. Ammonia + NAD+ + H2O <=> Hydroxylamine + NADH + H+ (R00143, EC 1.7.99.1). Catalysed by hydroxylamine reductase: hcp (Q3M24_15130).
  Acetate <=> Acetyl adenylate. ATP + Acetate <=> Diphosphate + Acetyl adenylate (R00316, EC 6.2.1.1). Catalysed by acetyl-CoA synthetase: acs.
  Acetyl adenylate <=> Acetyl-CoA. Acetyl adenylate + CoA <=> AMP + Acetyl-CoA (R00236, EC 6.2.1.1). Catalysed by acetyl-CoA synthetase: acs.
  Pyruvate <=> L-Cysteine. L-Cysteine + H2O <=> Hydrogen sulfide + Pyruvate + Ammonia (R00782, EC 4.4.1.13). Catalysed by cysteine-S-conjugate beta-lyase: Q3M24_21995.
  L-Cystine <=> Thiocysteine. L-Cystine + H2O <=> Pyruvate + Ammonia + Thiocysteine (R02408, EC 4.4.1.13). Catalysed by cysteine-S-conjugate beta-lyase: Q3M24_21995.
  L-Cysteate <=> 3-Sulfopyruvate. L-Cysteate + 2-Oxoglutarate <=> 3-Sulfopyruvate + L-Glutamate (R02433, EC 2.6.1.1). Catalysed by aspartate aminotransferase: Q3M24_10250, Q3M24_16725; aspartate aminotransferase: Q3M24_00235.
  3-Sulfinylpyruvate <=> 3-Sulfino-L-alanine. 3-Sulfino-L-alanine + 2-Oxoglutarate <=> 3-Sulfinylpyruvate + L-Glutamate (R02619, EC 2.6.1.1). Catalysed by aspartate aminotransferase: Q3M24_10250, Q3M24_16725; aspartate aminotransferase: Q3M24_00235.
  L-Cysteine + [Enzyme]-cysteine <=> [Enzyme]-S-sulfanylcysteine. [Enzyme]-cysteine + L-Cysteine <=> [Enzyme]-S-sulfanylcysteine + L-Alanine (R07460, EC 2.8.1.7). Catalysed by cysteine desulfurase: nifS (Q3M24_21515).
  Mercaptopyruvate <=> L-Cysteine. L-Cysteine + 2-Oxoglutarate <=> Mercaptopyruvate + Glutamate (R00896, EC 2.6.1.1). Catalysed by aspartate aminotransferase: Q3M24_10250, Q3M24_16725; aspartate aminotransferase: Q3M24_00235.
  Oxaloacetate <=> L-Aspartate. L-Aspartate + H2O + Oxygen <=> Oxaloacetate + Ammonia + Hydrogen peroxide (R00357, EC 1.4.3.16). Catalysed by L-aspartate oxidase: nadB.
  Oxaloacetate <=> Pyruvate. Oxaloacetate + 2 Sodium cation <=> Pyruvate + CO2 + 2 Sodium cation (R12212, EC 7.2.4.2). Catalysed by oxaloacetate decarboxylase (Na+ extruding) subunit alpha: Q3M24_08010.
  5'-Methylthioadenosine <=> 5'-S-Methyl-5'-thioinosine. 5'-Methylthioadenosine + H2O <=> 5'-S-Methyl-5'-thioinosine + Ammonia (R09660, EC 3.5.4.31). Catalysed by 5-methylthioadenosine/S-adenosylhomocysteine deaminase: Q3M24_13350, Q3M24_21195.
  L-Phenylalanine <=> 2-Phenylacetamide. L-Phenylalanine + Oxygen <=> 2-Phenylacetamide + CO2 (R00698, EC 1.11.1.21). Catalysed by catalase-peroxidase: katG (Q3M24_08165).
  4-Coumaryl alcohol <=> p-Hydroxyphenyl lignin (R04007, EC 1.11.1.21). Catalysed by catalase-peroxidase: katG.
  Coniferyl alcohol <=> Guaiacyl lignin (R02596, EC 1.11.1.21). Catalysed by catalase-peroxidase: katG.
  Sinapyl alcohol <=> Syringyl lignin (R03919, EC 1.11.1.21). Catalysed by catalase-peroxidase: katG.
  Itaconate <=> Itaconyl-CoA. ATP + Itaconate + CoA <=> ADP + Orthophosphate + Itaconyl-CoA (R02404, EC 6.2.1.5). Catalysed by succinyl-CoA synthetase alpha subunit: sucD; succinyl-CoA synthetase beta subunit: sucC.
  GTP <=> Guanosine 3'-diphosphate 5'-triphosphate. ATP + GTP <=> AMP + Guanosine 3'-diphosphate 5'-triphosphate (R00429, EC 2.7.6.5). Catalysed by GTP diphosphokinase / guanosine-3',5'-bis(diphosphate) 3'-diphosphatase: Q3M24_12825.
  Guanosine 3'-diphosphate 5'-triphosphate <=> Guanosine 3',5'-bis(diphosphate). Guanosine 3'-diphosphate 5'-triphosphate + H2O <=> Guanosine 3',5'-bis(diphosphate) + Orthophosphate (R03409, EC 3.6.1.11, 3.6.1.40). Catalysed by exopolyphosphatase / guanosine-5'-triphosphate,3'-diphosphate pyrophosphatase: ppx (Q3M24_03725).
  Guanosine 3',5'-bis(diphosphate) <=> GDP. Guanosine 3',5'-bis(diphosphate) + H2O <=> GDP + Diphosphate (R00336, EC 3.1.7.2). Catalysed by GTP diphosphokinase / guanosine-3',5'-bis(diphosphate) 3'-diphosphatase: Q3M24_12825.
  Guanine <=> GMP. GMP + Diphosphate <=> Guanine + 5-Phospho-alpha-D-ribose 1-diphosphate (R01229, EC 2.4.2.8). Catalysed by hypoxanthine phosphoribosyltransferase: hpt (Q3M24_22520).
  Xanthine <=> Xanthosine 5'-phosphate. Xanthosine 5'-phosphate + Diphosphate <=> Xanthine + 5-Phospho-alpha-D-ribose 1-diphosphate (R02142, EC 2.4.2.8). Catalysed by hypoxanthine phosphoribosyltransferase: hpt.
  Tetrahydrofolate <=> 10-Formyltetrahydrofolate. L-Methionyl-tRNA + 10-Formyltetrahydrofolate <=> Tetrahydrofolate + N-Formylmethionyl-tRNA (R03940, EC 2.1.2.9). Catalysed by methionyl-tRNA formyltransferase: fmt (Q3M24_09540).
  Adenosine <=> Adenine. Adenosine + Orthophosphate <=> Adenine + alpha-D-Ribose 1-phosphate (R01561, EC 2.4.2.1). Catalysed by purine-nucleoside/S-methyl-5'-thioadenosine phosphorylase / adenosine deaminase: pgeF.
  Cob(I)yrinate a,c diamide <=> Adenosyl cobyrinate a,c diamide. Cob(I)yrinate a,c diamide + ATP <=> Adenosyl cobyrinate a,c diamide + Triphosphate (R05220, EC 2.5.1.17). Catalysed by cob(I)alamin adenosyltransferase: cobO.
  Hypoxanthine <=> Adenine. Adenine + H2O <=> Hypoxanthine + Ammonia (R01244, EC 3.5.4.2). Catalysed by adenine deaminase: ade (Q3M24_11045).
  IMP <=> Hypoxanthine. IMP + Diphosphate <=> Hypoxanthine + 5-Phospho-alpha-D-ribose 1-diphosphate (R01132, EC 2.4.2.8). Catalysed by hypoxanthine phosphoribosyltransferase: hpt.
  Dimethylallyl diphosphate <=> tRNA containing 6-isopentenyladenosine. Dimethylallyl diphosphate + tRNA adenine <=> Diphosphate + tRNA containing 6-isopentenyladenosine (R01122, EC 2.5.1.75). Catalysed by tRNA dimethylallyltransferase: miaA (Q3M24_21950).
  D-Fructose <=> D-Fructose 6-phosphate. ATP + D-Fructose <=> ADP + D-Fructose 6-phosphate (R00760, EC 2.7.1.4). Catalysed by fructokinase: Q3M24_10650.
  beta-D-Glucose <=> beta-D-Glucose 6-phosphate. ATP + beta-D-Glucose <=> ADP + beta-D-Glucose 6-phosphate (R01600, EC 2.7.1.2). Catalysed by glucokinase: glk.
  CDP <=> CMP. ATP + CMP <=> ADP + CDP (R00512, EC 2.7.4.25). Catalysed by CMP/dCMP kinase: cmk (Q3M24_04465).
  dUDP <=> dUMP. ATP + dUMP <=> ADP + dUDP (R02098, EC 2.7.4.9). Catalysed by dTMP kinase: tmk.
  L-Serine <=> 5,10-Methylenetetrahydromethanopterin. L-Serine + 5,6,7,8-Tetrahydromethanopterin <=> 5,10-Methylenetetrahydromethanopterin + Glycine + H2O (R09099, EC 2.1.2.1). Catalysed by glycine hydroxymethyltransferase: glyA.
  Chitobiose <=> N-Acetyl-D-glucosamine. Chitobiose + H2O <=> 2 N-Acetyl-D-glucosamine (R00022, EC 3.2.1.52). Catalysed by beta-N-acetylhexosaminidase: nagZ (Q3M24_19040).
  Uroporphyrinogen I <=> Coproporphyrinogen I. Uroporphyrinogen I <=> Coproporphyrinogen I + 4 CO2 (R04972, EC 4.1.1.37). Catalysed by uroporphyrinogen decarboxylase: hemE.
  Hydroxyproline <=> L-1-Pyrroline-3-hydroxy-5-carboxylate. Hydroxyproline + NAD+ <=> L-1-Pyrroline-3-hydroxy-5-carboxylate + NADH + H+ (R03291, EC 1.5.1.2). Catalysed by pyrroline-5-carboxylate reductase: proC.
  Hydroxyproline <=> L-1-Pyrroline-3-hydroxy-5-carboxylate. Hydroxyproline + NADP+ <=> L-1-Pyrroline-3-hydroxy-5-carboxylate + NADPH + H+ (R03293, EC 1.5.1.2). Catalysed by pyrroline-5-carboxylate reductase: proC.
  alpha-D-Ribose 1-phosphate <=> D-Ribose 5-phosphate (R01057, EC 5.4.2.2). Catalysed by phosphoglucomutase: pgm.
  UMP <=> Uracil. UMP + Diphosphate <=> Uracil + 5-Phospho-alpha-D-ribose 1-diphosphate (R00966, EC 2.4.2.9). Catalysed by pyrimidine operon attenuation protein / uracil phosphoribosyltransferase: pyrR (Q3M24_07830).
  Thiamin diphosphate <=> Thiamin monophosphate. Thiamin diphosphate + H2O <=> Thiamin monophosphate + Orthophosphate (R00615, EC 3.6.1.-). Catalysed by ribosome biogenesis GTPase / thiamine phosphate phosphatase: rsgA.
  Menaquinone <=> Menaquinol. Menaquinone + H+ + NADH <=> Menaquinol + NAD+ (R02964, EC 1.6.5.2). Catalysed by NAD(P)H dehydrogenase (quinone): wrbA (Q3M24_12605).
  Carboxynorspermidine <=> Norspermidine. Carboxynorspermidine <=> Norspermidine + CO2 (R09082, EC 4.1.1.96). Catalysed by carboxynorspermidine decarboxylase: nspC (Q3M24_15345).
  L-Aspartate 4-semialdehyde <=> L-Homocysteine. Hydrogen sulfide + L-Aspartate 4-semialdehyde + 2 Reduced ferredoxin + 2 H+ <=> L-Homocysteine + H2O + 2 Oxidized ferredoxin (R12505, EC 2.8.1.16). Catalysed by L-aspartate semialdehyde sulfurtransferase: Q3M24_15870; L-aspartate semialdehyde sulfurtransferase ferredoxin: Q3M24_05645.
  UDP-N-acetylmuramoyl-L-alanyl-D-glutamyl-6-carboxy-L-lysyl-D-alanyl-D-alanine <=> Undecaprenyl-diphospho-N-acetylmuramoyl-L-alanyl-D-glutamyl-meso-2,6-diaminopimeloyl-D-alanyl-D-alanine. UDP-N-acetylmuramoyl-L-alanyl-D-glutamyl-6-carboxy-L-lysyl-D-alanyl-D-alanine + di-trans,poly-cis-Undecaprenyl phosphate <=> UMP + Undecaprenyl-diphospho-N-acetylmuramoyl-L-alanyl-D-glutamyl-meso-2,6-diaminopimeloyl-D-alanyl-D-alanine (R05630, EC 2.7.8.13). Catalysed by phospho-N-acetylmuramoyl-pentapeptide-transferase: mraY (Q3M24_05400).
  Undecaprenyl-diphospho-N-acetylmuramoyl-L-alanyl-D-glutamyl-meso-2,6-diaminopimeloyl-D-alanyl-D-alanine <=> Undecaprenyl-diphospho-N-acetylmuramoyl-(N-acetylglucosamine)-L-alanyl-D-glutamyl-meso-2,6-diaminopimeloyl-D-alanyl-D-alanine. Undecaprenyl-diphospho-N-acetylmuramoyl-L-alanyl-D-glutamyl-meso-2,6-diaminopimeloyl-D-alanyl-D-alanine + UDP-N-acetyl-alpha-D-glucosamine <=> Undecaprenyl-diphospho-N-acetylmuramoyl-(N-acetylglucosamine)-L-alanyl-D-glutamyl-meso-2,6-diaminopimeloyl-D-alanyl-D-alanine + UDP (R05032, EC 2.4.1.227). Catalysed by UDP-N-acetylglucosamine--N-acetylmuramyl-(pentapeptide) pyrophosphoryl-undecaprenol N-acetylglucosamine transferase: murG (Q3M24_05335).
  Sucrose <=> D-Glucose + D-Fructose. Sucrose + H2O <=> D-Fructose + D-Glucose (R00801, EC 3.2.1.20). Catalysed by alpha-glucosidase: Q3M24_16250.
  O-Succinyl-L-homoserine <=> 2-Oxobutanoate. O-Succinyl-L-homoserine + H2O <=> 2-Oxobutanoate + Succinate + Ammonia (R00999, EC 2.5.1.48). Catalysed by cystathionine gamma-synthase: Q3M24_16715.
  O-Succinyl-L-homoserine <=> L-Homocysteine. O-Succinyl-L-homoserine + Hydrogen sulfide <=> L-Homocysteine + Succinate (R01288, EC 2.5.1.48). Catalysed by cystathionine gamma-synthase: Q3M24_16715.
  3-Hydroxyanthranilate <=> Cinnavalininate. 2 3-Hydroxyanthranilate + 4 Oxygen <=> Cinnavalininate + 2 Superoxide + 2 Hydrogen peroxide + 2 H+ (R02670, EC 1.11.1.21). Catalysed by catalase-peroxidase: katG.
  dGDP <=> dGMP. ATP + dGMP <=> ADP + dGDP (R02090, EC 2.7.4.8). Catalysed by guanylate kinase: gmk.
  dCDP <=> dCMP. ATP + dCMP <=> ADP + dCDP (R01665, EC 2.7.4.25). Catalysed by CMP/dCMP kinase: cmk.
  L-Alanine <=> Pyruvate. L-Alanine + NAD+ + H2O <=> Pyruvate + Ammonia + NADH + H+ (R00396, EC 1.4.1.1). Catalysed by alanine dehydrogenase: ald (Q3M24_09030).
  L-Alanine <=> D-Alanine (R00401, EC 5.1.1.1). Catalysed by alanine racemase: alr (Q3M24_05880).
  Formate <=> CO2. Formate + NAD+ <=> H+ + CO2 + NADH (R00519, EC 1.17.1.9). Catalysed by formate dehydrogenase major subunit: fdhF (Q3M24_16545), fdhF (Q3M24_18980).
  Indole <=> L-Tryptophan. L-Serine + Indole <=> L-Tryptophan + H2O (R00674, EC 4.2.1.20). Catalysed by tryptophan synthase alpha chain: trpA; tryptophan synthase beta chain: trpB.
  O-Phospho-L-serine <=> L-Cysteine. O-Phospho-L-serine + Hydrogen sulfide <=> L-Cysteine + Orthophosphate (R07274, EC 2.5.1.47). Catalysed by cysteine synthase: cysK.
  7,8-Diaminononanoate <=> 8-Amino-7-(carboxyamino)nonanoate. 7,8-Diaminononanoate + CO2 <=> 8-Amino-7-(carboxyamino)nonanoate (R12933, EC 6.3.3.3). Catalysed by dethiobiotin synthetase: bioD.
  Maltose <=> D-Glucose. Maltose + H2O <=> 2 D-Glucose (R00028, EC 3.2.1.20). Catalysed by alpha-glucosidase: Q3M24_16250.
  Maltose <=> D-Glucose. Amylose + n D-Glucose <=> n Maltose (R05196, EC 2.4.1.25). Catalysed by 4-alpha-glucanotransferase: malQ.
  S-Adenosyl-L-homocysteine <=> S-Inosyl-L-homocysteine. S-Adenosyl-L-homocysteine + H2O <=> S-Inosyl-L-homocysteine + Ammonia (R00193, EC 3.5.4.28). Catalysed by 5-methylthioadenosine/S-adenosylhomocysteine deaminase: Q3M24_13350, Q3M24_21195.
  Molybdoenzyme molybdenum cofactor <=> Guanylyl molybdenum cofactor. Molybdoenzyme molybdenum cofactor + GTP <=> Guanylyl molybdenum cofactor + Diphosphate (R11581, EC 2.7.7.77). Catalysed by molybdenum cofactor guanylyltransferase: mobB (Q3M24_08230).
  5-Oxoproline <=> L-Glutamate. ATP + 5-Oxoproline + 2 H2O <=> ADP + Orthophosphate + L-Glutamate (R00251, EC 3.5.2.9). Catalysed by 5-oxoprolinase (ATP-hydrolysing): Q3M24_22010.
  Propanoate <=> Propanoyl-CoA. ATP + Propanoate + CoA <=> AMP + Diphosphate + Propanoyl-CoA (R00925, EC 6.2.1.1, 6.2.1.17). Catalysed by acetyl-CoA synthetase: acs; propionyl-CoA synthetase: Q3M24_22475.
  Carboxyspermidine <=> Spermidine. Carboxyspermidine <=> Spermidine + CO2 (R09081, EC 4.1.1.96). Catalysed by carboxynorspermidine decarboxylase: nspC.
  sn-Glycerol 3-phosphate <=> Glycerone phosphate. sn-Glycerol 3-phosphate + NAD+ <=> Glycerone phosphate + NADH + H+ (R00842, EC 1.1.1.94). Catalysed by glycerol-3-phosphate dehydrogenase (NAD(P)+): Q3M24_16025.
  sn-Glycerol 3-phosphate <=> Glycerone phosphate. sn-Glycerol 3-phosphate + NADP+ <=> Glycerone phosphate + NADPH + H+ (R00844, EC 1.1.1.94). Catalysed by glycerol-3-phosphate dehydrogenase (NAD(P)+): Q3M24_16025.
  sn-Glycerol 3-phosphate <=> 1-Acyl-sn-glycerol 3-phosphate. Acyl phosphate + sn-Glycerol 3-phosphate <=> 1-Acyl-sn-glycerol 3-phosphate + Orthophosphate (R12241, EC 2.3.1.275). Catalysed by acyl phosphate:glycerol-3-phosphate acyltransferase: plsY (Q3M24_04520).
  Phosphatidylglycerophosphate <=> Phosphatidylglycerol. Phosphatidylglycerophosphate + H2O <=> Phosphatidylglycerol + Orthophosphate (R02029, EC 3.1.3.27). Catalysed by phosphatidylglycerophosphatase A: Q3M24_09560.
  D-Glucose 6-phosphate <=> D-Glucose. ATP + D-Glucose <=> ADP + D-Glucose 6-phosphate (R00299, EC 2.7.1.2). Catalysed by glucokinase: glk.
  Glutathione <=> Cys-Gly. Glutathione + H2O <=> Cys-Gly + L-Glutamate (R00494, EC 3.4.19.13). Catalysed by gamma-glutamyltranspeptidase / glutathione hydrolase: Q3M24_19600.
  Cys-Gly <=> Glycine + L-Cysteine. Cys-Gly + H2O <=> L-Cysteine + Glycine (R00899, EC 3.4.11.1, 3.4.11.2). Catalysed by leucyl aminopeptidase: Q3M24_23160; aminopeptidase N: pepN (Q3M24_15190).
  Glutathione <=> (5-L-Glutamyl)-L-amino acid. Glutathione + L-Amino acid <=> Cys-Gly + (5-L-Glutamyl)-L-amino acid (R01262, EC 2.3.2.2). Catalysed by gamma-glutamyltranspeptidase / glutathione hydrolase: Q3M24_19600.
  R-S-Glutathione <=> R-S-Cysteinylglycine. R-S-Glutathione + H2O <=> R-S-Cysteinylglycine + L-Glutamate (R03916, EC 2.3.2.2). Catalysed by gamma-glutamyltranspeptidase / glutathione hydrolase: Q3M24_19600.
  R-S-Cysteinylglycine <=> S-Substituted L-cysteine. R-S-Cysteinylglycine + H2O <=> S-Substituted L-cysteine + Glycine (R04951, EC 3.4.11.1, 3.4.11.2). Catalysed by leucyl aminopeptidase: Q3M24_23160; aminopeptidase N: pepN.
  Trithionate <=> HSO3-. Trithionate + HO- + NAD+ + 2 H2O <=> 3 HSO3- + NADH + H+ (R00295, EC 1.8.1.22). Catalysed by dissimilatory sulfite reductase alpha subunit: dsrA; dissimilatory sulfite reductase beta subunit: dsrB.
  L-Asparagine <=> L-Aspartate. ATP + L-Aspartate + L-Glutamine + H2O <=> AMP + Diphosphate + L-Asparagine + L-Glutamate (R00578, EC 6.3.5.4). Catalysed by asparagine synthase (glutamine-hydrolysing): Q3M24_11420, asnB (Q3M24_18360), asnB (Q3M24_22390).
  Acyl-[acyl-carrier protein] <=> trans-2,3-Dehydroacyl-[acyl-carrier protein]. Acyl-[acyl-carrier protein] + NADP+ <=> trans-2,3-Dehydroacyl-[acyl-carrier protein] + NADPH + H+ (R01404, EC 1.3.1.10, 1.3.1.104). Catalysed by enoyl-[acyl-carrier protein] reductase I: Q3M24_03335; enoyl-[acyl-carrier protein] reductase III: fabL.
  Cob(I)alamin <=> Cobamide coenzyme. ATP + Cob(I)alamin <=> Triphosphate + Cobamide coenzyme (R01492, EC 2.5.1.17). Catalysed by cob(I)alamin adenosyltransferase: cobO.
  O-Acetyl-L-homoserine <=> L-Homocysteine. O-Acetyl-L-homoserine + Thiosulfate + Thioredoxin + H+ <=> L-Homocysteine + Sulfite + Thioredoxin disulfide + Acetate (R02026). Catalysed by cystathionine gamma-synthase: Q3M24_16715.
  Nicotinamide D-ribonucleotide <=> NAD+. ATP + Nicotinamide D-ribonucleotide <=> Diphosphate + NAD+ (R00137, EC 2.7.7.18). Catalysed by nicotinate-nucleotide adenylyltransferase: nadD.
  (3R)-3-Hydroxyacyl-[acyl-carrier protein] <=> trans-2,3-Dehydroacyl-[acyl-carrier protein]. (3R)-3-Hydroxyacyl-[acyl-carrier protein] <=> trans-2,3-Dehydroacyl-[acyl-carrier protein] + H2O (R10208, EC 4.2.1.59). Catalysed by 3-hydroxyacyl-[acyl-carrier-protein] dehydratase: fabZ.
  UDP-N-acetylmuramoyl-L-alanine <=> UDP-N-acetylmuramoyl-L-alanyl-D-glutamate. ATP + UDP-N-acetylmuramoyl-L-alanine + D-Glutamate <=> ADP + Orthophosphate + UDP-N-acetylmuramoyl-L-alanyl-D-glutamate (R02783, EC 6.3.2.9). Catalysed by UDP-N-acetylmuramoylalanine--D-glutamate ligase: murD (Q3M24_05345).
  UDPMurNAc(oyl-L-Ala-D-gamma-Glu-L-Lys-D-Ala-D-Ala) <=> MurAc(oyl-L-Ala-D-gamma-Glu-L-Lys-D-Ala-D-Ala)-diphospho-undecaprenol. UDPMurNAc(oyl-L-Ala-D-gamma-Glu-L-Lys-D-Ala-D-Ala) + di-trans,poly-cis-Undecaprenyl phosphate <=> UMP + MurAc(oyl-L-Ala-D-gamma-Glu-L-Lys-D-Ala-D-Ala)-diphospho-undecaprenol (R05629, EC 2.7.8.13). Catalysed by phospho-N-acetylmuramoyl-pentapeptide-transferase: mraY.
  MurAc(oyl-L-Ala-D-gamma-Glu-L-Lys-D-Ala-D-Ala)-diphospho-undecaprenol <=> Undecaprenyl-diphospho-N-acetylmuramoyl-(N-acetylglucosamine)-L-alanyl-gamma-D-glutamyl-L-lysyl-D-alanyl-D-alanine. MurAc(oyl-L-Ala-D-gamma-Glu-L-Lys-D-Ala-D-Ala)-diphospho-undecaprenol + UDP-N-acetyl-alpha-D-glucosamine <=> Undecaprenyl-diphospho-N-acetylmuramoyl-(N-acetylglucosamine)-L-alanyl-gamma-D-glutamyl-L-lysyl-D-alanyl-D-alanine + UDP (R05662, EC 2.4.1.227). Catalysed by UDP-N-acetylglucosamine--N-acetylmuramyl-(pentapeptide) pyrophosphoryl-undecaprenol N-acetylglucosamine transferase: murG.
  UDP-N-acetylmuramoyl-L-alanine <=> UDP-N-acetylmuramate. ATP + UDP-N-acetylmuramate + L-Alanine <=> ADP + Orthophosphate + UDP-N-acetylmuramoyl-L-alanine (R03193, EC 6.3.2.8). Catalysed by UDP-N-acetylmuramate--alanine ligase: murC (Q3M24_05330).
  O-Acetyl-L-homoserine <=> L-Cystathionine. O-Acetyl-L-homoserine + L-Cysteine <=> L-Cystathionine + Acetate (R03217, EC 2.5.1.48). Catalysed by cystathionine gamma-synthase: Q3M24_16715.
  Carbamate <=> Carbamoyl phosphate. ATP + Carbamate <=> ADP + Carbamoyl phosphate (R01395, EC 6.3.5.5). Catalysed by carbamoyl-phosphate synthase large subunit: carB; carbamoyl-phosphate synthase small subunit: carA.
  D-Allose 6-phosphate <=> D-Allulose 6-phosphate (R09030, EC 5.3.1.6). Catalysed by ribose 5-phosphate isomerase B: rpiB.
  Hydrogen selenide <=> Selenophosphoric acid. ATP + Hydrogen selenide + H2O <=> AMP + Selenophosphoric acid + Orthophosphate (R03595, EC 2.7.9.3). Catalysed by selenide, water dikinase: selD (Q3M24_15325), selD (Q3M24_18695).
  Selenophosphoric acid <=> L-Selenocysteinyl-tRNA(Sec). L-Seryl-tRNA(Sec) + Selenophosphoric acid <=> L-Selenocysteinyl-tRNA(Sec) + Orthophosphate (R08219, EC 2.9.1.1). Catalysed by L-seryl-tRNA(Ser) seleniumtransferase: selA (Q3M24_00680).
  Phylloquinone <=> Phylloquinol. Phylloquinone + NADH + H+ <=> Phylloquinol + NAD+ (R03816, EC 1.6.5.2). Catalysed by NAD(P)H dehydrogenase (quinone): wrbA.
  Glutaminyl-tRNA <=> L-Glutamyl-tRNA(Gln). Glutaminyl-tRNA + L-Glutamate + Orthophosphate + ADP <=> L-Glutamyl-tRNA(Gln) + L-Glutamine + ATP + H2O (R03905, EC 6.3.5.7). Catalysed by aspartyl-tRNA(Asn)/glutamyl-tRNA(Gln) amidotransferase subunit A: gatA (Q3M24_02080); aspartyl-tRNA(Asn)/glutamyl-tRNA(Gln) amidotransferase subunit B: gatB (Q3M24_03515); aspartyl-tRNA(Asn)/glutamyl-tRNA(Gln) amidotransferase subunit C: gatC (Q3M24_12015).
  L-Selenocysteine <=> L-Selenocystathionine. O-Phosphorylhomoserine + L-Selenocysteine <=> L-Selenocystathionine + Orthophosphate (R04944, EC 2.5.1.48). Catalysed by cystathionine gamma-synthase: Q3M24_16715.
  L-Selenocystathionine <=> Selenohomocysteine. L-Selenocystathionine + H2O <=> Selenohomocysteine + Ammonia + Pyruvate (R04941, EC 4.4.1.13). Catalysed by cysteine-S-conjugate beta-lyase: Q3M24_21995.
  Selenohomocysteine <=> L-Selenomethionine. Selenohomocysteine + 5-Methyltetrahydropteroyltri-L-glutamate <=> L-Selenomethionine + Tetrahydropteroyltri-L-glutamate (R09365, EC 2.1.1.13). Catalysed by methionine synthase / methylenetetrahydrofolate reductase (NADH): Q3M24_16700.
  L-Selenomethionine <=> Selenomethionyl-tRNA(Met). ATP + L-Selenomethionine + tRNA(Met) <=> AMP + Diphosphate + Selenomethionyl-tRNA(Met) (R04773, EC 6.1.1.10). Catalysed by methionyl-tRNA synthetase: metG (Q3M24_06020).
  L-Selenocysteine <=> L-Selenocystathionine. O-Succinyl-L-homoserine + L-Selenocysteine <=> L-Selenocystathionine + Succinate (R04946, EC 2.5.1.48). Catalysed by cystathionine gamma-synthase: Q3M24_16715.
  Cobalt-precorrin 3 <=> Cobalt-precorrin 4. Cobalt-precorrin 3 + S-Adenosyl-L-methionine <=> Cobalt-precorrin 4 + S-Adenosyl-L-homocysteine (R05809, EC 2.1.1.131). Catalysed by precorrin-3B C17-methyltransferase / cobalt-factor III methyltransferase: cobJ.
  (S)-2-Aminobutanoate <=> 2-Oxobutanoate. (S)-2-Aminobutanoate + 2-Oxoglutarate <=> 2-Oxobutanoate + L-Glutamate (R10991, EC 2.6.1.42). Catalysed by branched-chain amino acid aminotransferase: Q3M24_05745.
  Acyl-[acyl-carrier protein] <=> Acyl phosphate. Acyl-[acyl-carrier protein] + Orthophosphate <=> Acyl phosphate + Acyl-carrier protein (R12240, EC 2.3.1.274). Catalysed by phosphate acyltransferase: plsX (Q3M24_08250).
  Acyl-[acyl-carrier protein] + Malonyl-[acyl-carrier protein] <=> 3-Oxoacyl-[acyl-carrier protein] + CO2 + Acyl-carrier protein (R02768, EC 2.3.1.179, 2.3.1.41). Catalysed by 3-oxoacyl-[acyl-carrier-protein] synthase I: Q3M24_06625; 3-oxoacyl-[acyl-carrier-protein] synthase II: Q3M24_07610.

[Other genes on the map]
  atpB (Q3M24_09315): F-type H+-transporting ATPase subunit a [K02108]
  atpE (Q3M24_09310): F-type H+-transporting ATPase subunit c [K02110]
  atpA (Q3M24_05790): F-type H+/Na+-transporting ATPase subunit alpha [K02111; EC 7.1.2.2, 7.2.2.1]
  atpD (Q3M24_05765): F-type H+/Na+-transporting ATPase subunit beta [K02112; EC 7.1.2.2, 7.2.2.1]
  atpG (Q3M24_05785): F-type H+-transporting ATPase subunit gamma [K02115]
  coxB (Q3M24_08955): cytochrome c oxidase subunit II [K02275; EC 7.1.1.9]
  waaF (Q3M24_11345): lipopolysaccharide heptosyltransferase II [K02843; EC 2.4.99.24]
  pbpC (Q3M24_07045): penicillin-binding protein 1C [K05367; EC 2.4.99.28]
  mrdA (Q3M24_01880): penicillin-binding protein 2 [K05515; EC 3.4.16.4]
  Q3M24_05415: stage V sporulation protein D (sporulation-specific penicillin-binding protein) [K08384]

[Modules complete in this genome]
  Lysine biosynthesis, DAP aminotransferase pathway, aspartate => lysine (M00527)
  Valine/isoleucine biosynthesis, pyruvate => valine / 2-oxobutanoate => isoleucine (M00019)
  Cysteine biosynthesis, serine => cysteine (M00021)
  Shikimate pathway, phosphoenolpyruvate + erythrose-4P => chorismate (M00022)
  Tryptophan biosynthesis, chorismate => tryptophan (M00023)
  Ornithine biosynthesis, glutamate => ornithine (M00028)
  CMP-KDO biosynthesis, ribulose-5P => CMP-KDO (M00063)
  Citrate cycle, first carbon oxidation, oxaloacetate => 2-oxoglutarate (M00010)
  Citrate cycle, second carbon oxidation, 2-oxoglutarate => oxaloacetate (M00011)
  Gluconeogenesis, oxaloacetate => fructose-6P (M00003)
  Pantothenate biosynthesis, valine/L-aspartate => pantothenate (M00119)
  Pentose phosphate pathway, non-oxidative phase, fructose-6P => ribose-5P (M00007)
  Entner-Doudoroff pathway, glucose-6P => glyceraldehyde-3P + pyruvate (M00008)
  Proline biosynthesis, glutamate => proline (M00015)
  Coenzyme A biosynthesis, pantothenate => CoA (M00120)
  Cobalamin biosynthesis, cobyrinate a,c-diamide => cobalamin (M00122)
  Biotin biosynthesis, pimeloyl-ACP/CoA => biotin (M00123)
  Cytochrome c oxidase, prokaryotes (M00155)
  UDP-Glc biosynthesis, Glc => UDP-Glc (M00549)
  Pimeloyl-ACP biosynthesis, BioC-BioH pathway, malonyl-ACP => pimeloyl-ACP (M00572)
  F-type ATPase, prokaryotes and chloroplasts (M00157)
  Leucine biosynthesis, 2-oxoisovalerate => 2-oxoisocaproate (M00432)
  Fatty acid biosynthesis, elongation (M00083)
  CAM (Crassulacean acid metabolism), dark (M00168)
  Pyruvate oxidation, pyruvate => acetyl-CoA (M00307)
  Phosphatidylethanolamine (PE) biosynthesis, PA => PS => PE (M00093)
  dTDP-L-Rha biosynthesis, Glc-1P => dTDP-L-Rha (M00793)
  Glycogen biosynthesis, glucose-1P => glycogen/starch (M00854)
  UDP-GlcNAc biosynthesis, prokaryotes, Fru-6P => UDP-GlcNAc (M00909)
  UDP-MurNAc biosynthesis, Fru-6P => UDP-MurNAc (M00995)
  UDP-Galf biosynthesis, UDP-Glc => UDP-Galf (M01004)
